A KEGG organism pathway
Organism: Chlamydia psittaci CP3 (Prokaryotes > Bacteria > Chlamydiota > Chlamydia)
Projected from a reference pathway through KEGG orthologs, so not all of it need apply to this organism.

[Reaction sequence 1]
Step 1: IMP => Xanthosine 5'-phosphate. IMP + NAD+ + H2O <=> Xanthosine 5'-phosphate + NADH + H+ (R01130, EC 1.1.1.205). Catalysed by IMP dehydrogenase: B711_0661.
Step 2: Xanthosine 5'-phosphate => GMP. ATP + Xanthosine 5'-phosphate + Ammonia <=> AMP + Diphosphate + GMP (R01230, EC 6.3.5.2). Catalysed by GMP synthase (glutamine-hydrolysing): guaA (B711_0660). Alternatively: ATP + Xanthosine 5'-phosphate + L-Glutamine + H2O <=> AMP + Diphosphate + GMP + L-Glutamate (R01231, EC 6.3.5.2). Catalysed by GMP synthase (glutamine-hydrolysing): guaA.
Step 3: GMP <=> GDP. ATP + GMP <=> ADP + GDP (R00332, EC 2.7.4.8). Catalysed by guanylate kinase: gmk (B711_0755).
Step 4: GDP <=> GTP. ATP + GDP <=> ADP + GTP (R00330, EC 2.7.4.6). Catalysed by nucleoside-diphosphate kinase: ndk (B711_0143).

[Reaction sequence 2]
Step 1: ADP => dADP. dADP + Thioredoxin disulfide + H2O <=> Thioredoxin + ADP (R02017, EC 1.17.4.1). Catalysed by ribonucleoside-diphosphate reductase alpha chain: B711_0892; ribonucleoside-diphosphate reductase beta chain: B711_0891.
Step 2: dADP <=> dATP. ATP + dADP <=> ADP + dATP (R01137, EC 2.7.4.6). Catalysed by nucleoside-diphosphate kinase: ndk.
Step 3: New starting compound: GDP => dGDP. dGDP + Thioredoxin disulfide + H2O <=> GDP + Thioredoxin (R02019, EC 1.17.4.1). Catalysed by ribonucleoside-diphosphate reductase alpha chain: B711_0892; ribonucleoside-diphosphate reductase beta chain: B711_0891.
Step 4: dGDP <=> dGTP. ATP + dGDP <=> ADP + dGTP (R01857, EC 2.7.4.6). Catalysed by nucleoside-diphosphate kinase: ndk.
Step 5: New starting compound: CDP => dCDP. dCDP + Thioredoxin disulfide + H2O <=> Thioredoxin + CDP (R02024, EC 1.17.4.1). Catalysed by ribonucleoside-diphosphate reductase alpha chain: B711_0892; ribonucleoside-diphosphate reductase beta chain: B711_0891.
Step 6: dCDP => dCTP. ATP + dCDP <=> ADP + dCTP (R02326, EC 2.7.4.6). Catalysed by nucleoside-diphosphate kinase: ndk.
Step 7: New starting compound: UDP => dUDP. dUDP + Thioredoxin disulfide + H2O <=> Thioredoxin + UDP (R02018, EC 1.17.4.1). Catalysed by ribonucleoside-diphosphate reductase alpha chain: B711_0892; ribonucleoside-diphosphate reductase beta chain: B711_0891.
Step 8: dUDP => dUTP. ATP + dUDP <=> ADP + dUTP (R02331, EC 2.7.4.6). Catalysed by nucleoside-diphosphate kinase: ndk.

[Reaction sequence 3 (genes listed for only part of it)]
Step 1: AMP => IMP. Reaction R00181. No gene is listed for this step.
Step 2: IMP => Inosine. IMP + H2O <=> Inosine + Orthophosphate (R01126, EC 3.1.3.5). Catalysed by 5'/3'-nucleotidase: surE (B711_0601).
Step 3: From the substrate of step 1: AMP => Adenosine. AMP + H2O <=> Adenosine + Orthophosphate (R00183, EC 3.1.3.5). Catalysed by 5'/3'-nucleotidase: surE.
Step 4: Adenosine => Inosine. Adenosine + H2O <=> Inosine + Ammonia (R01560, EC 3.5.4.4). Catalysed by purine-nucleoside/S-methyl-5'-thioadenosine phosphorylase / adenosine deaminase: B711_0487.
Step 5: Inosine <=> Hypoxanthine. Inosine + Orthophosphate <=> Hypoxanthine + alpha-D-Ribose 1-phosphate (R01863, EC 2.4.2.1). Catalysed by purine-nucleoside/S-methyl-5'-thioadenosine phosphorylase / adenosine deaminase: B711_0487.
Step 6: Hypoxanthine => Xanthine. Reaction R01768 or R01769. No gene is listed for this step.
Step 7: Xanthine => Urate. Reaction R02103 or R02107. No gene is listed for this step.

[Reaction sequence 4 (genes listed for only part of it)]
Step 1: IMP => N6-(1,2-Dicarboxyethyl)-AMP. Reaction R01135. No gene is listed for this step.
Step 2: N6-(1,2-Dicarboxyethyl)-AMP => AMP. Reaction R01083. No gene is listed for this step.
Step 3: AMP <=> ADP. ATP + AMP <=> 2 ADP (R00127, EC 2.7.4.3). Catalysed by adenylate kinase: B711_0618, adk1 (B711_0860).
Step 4: ADP <=> ATP. ATP + NDP <=> ADP + Nucleoside triphosphate (R00331, EC 2.7.4.6). Catalysed by nucleoside-diphosphate kinase: ndk.

[Reaction sequence 5 (genes listed for only part of it)]
Step 1: GMP => Guanosine. GMP + H2O <=> Guanosine + Orthophosphate (R01227, EC 3.1.3.5). Catalysed by 5'/3'-nucleotidase: surE.
Step 2: Guanosine <=> Guanine. Guanosine + Orthophosphate <=> Guanine + alpha-D-Ribose 1-phosphate (R02147, EC 2.4.2.1). Catalysed by purine-nucleoside/S-methyl-5'-thioadenosine phosphorylase / adenosine deaminase: B711_0487.
Step 3: Guanine => Xanthine. Reaction R01676. No gene is listed for this step.
Step 4: Xanthine => Urate. Reaction R02103 or R02107. No gene is listed for this step.

[Further reactions]
AMP => Adenine. AMP + H2O <=> Adenine + D-Ribose 5-phosphate (R00182, EC 3.2.2.4). Catalysed by AMP nucleosidase: B711_0992.
dAMP <=> dADP. ATP + dAMP <=> ADP + dADP (R01547, EC 2.7.4.3). Catalysed by adenylate kinase: B711_0618, adk1.
dAMP <=> Deoxyadenosine. dAMP + H2O <=> Deoxyadenosine + Orthophosphate (R02088, EC 3.1.3.5). Catalysed by 5'/3'-nucleotidase: surE.
Adenosine <=> Adenine. Adenosine + Orthophosphate <=> Adenine + alpha-D-Ribose 1-phosphate (R01561, EC 2.4.2.1). Catalysed by purine-nucleoside/S-methyl-5'-thioadenosine phosphorylase / adenosine deaminase: B711_0487.
Xanthosine 5'-phosphate => Xanthosine. Xanthosine 5'-phosphate + H2O <=> Xanthosine + Orthophosphate (R02719, EC 3.1.3.5). Catalysed by 5'/3'-nucleotidase: surE.
dGTP => dGMP. dGTP + H2O <=> dGMP + Diphosphate (R01855, EC 3.6.1.-). Catalysed by XTP/dITP diphosphohydrolase: rdgB (B711_1123).
dGMP <=> Deoxyguanosine. dGMP + H2O <=> Deoxyguanosine + Orthophosphate (R01968, EC 3.1.3.5). Catalysed by 5'/3'-nucleotidase: surE.
dGMP <=> dGDP. ATP + dGMP <=> ADP + dGDP (R02090, EC 2.7.4.8). Catalysed by guanylate kinase: gmk.
dZMP => dZDP. dZMP + ATP <=> dZDP + ADP (R12852, EC 2.7.4.8). Catalysed by guanylate kinase: gmk.
dZDP => dZTP. dZDP + ATP <=> dZTP + ADP (R12853, EC 2.7.4.6). Catalysed by nucleoside-diphosphate kinase: ndk.
IDP <=> ITP. ATP + IDP <=> ADP + ITP (R00722, EC 2.7.4.6). Catalysed by nucleoside-diphosphate kinase: ndk.
ITP => IMP. ITP + H2O <=> IMP + Diphosphate (R00720, EC 3.6.1.66). Catalysed by XTP/dITP diphosphohydrolase: rdgB.
XTP => Xanthosine 5'-phosphate. XTP + H2O <=> Xanthosine 5'-phosphate + Diphosphate (R02720, EC 3.6.1.66). Catalysed by XTP/dITP diphosphohydrolase: rdgB.
dIDP <=> dITP. ATP + dIDP <=> ADP + dITP (R03530, EC 2.7.4.6). Catalysed by nucleoside-diphosphate kinase: ndk.
dITP => 2'-Deoxyinosine 5'-phosphate. dITP + H2O <=> 2'-Deoxyinosine 5'-phosphate + Diphosphate (R03531, EC 3.6.1.66). Catalysed by XTP/dITP diphosphohydrolase: rdgB.
3'-AMP => Adenosine. 3'-AMP + H2O <=> Adenosine + Orthophosphate (R01562, EC 3.1.3.6). Catalysed by 5'/3'-nucleotidase: surE.
Guanosine 3'-phosphate => Guanosine. Guanosine 3'-phosphate + H2O <=> Guanosine + Orthophosphate (R02148, EC 3.1.3.6). Catalysed by 5'/3'-nucleotidase: surE.

Name of this pathway: Purine metabolism - Chlamydia psittaci CP3
KEGG pathway cpsc00230
Class: Metabolism > Nucleotide metabolism

[Modules complete in this genome]
Guanine ribonucleotide biosynthesis, IMP => GDP,GTP (M00050)
Deoxyribonucleotide biosynthesis, ADP/GDP/CDP/UDP => dATP/dGTP/dCTP/dUTP (M00053)
